beta-Alanine Metabolism (SMP0437243)

Organism: Bacteroides sp. 1_1_30
Category: Metabolite Pathway / Metabolic
Propagated by homology from SMP0000915

Summary:
Beta-Alanine metabolism starts as a product of aspartate metabolism. Aspartate is decarboxylated by aspartate 1-decarboxylase, releasing carbon dioxide and beta-alanine. Beta-Alanine is then metabolized through a pantothenate synthease resulting in pantothenic acid. Pantothenic acid then undergoes phosphorylation through an ATP-driven pantothenate kinase, resulting in D-4-phosphopantothenate. Pantothenate, vitamin B5, is a precursor for synthesis of 4'-phosphopantetheine moiety of coenzyme A and acyl carrier protein. Plants and microorganisms can synthesize pantothenate de novo, but animals must obtain it from diet. Enzymes of beta-alanine metabolism are targets for anti-microbial drugs.